Serine Biosynthesis in Shewanella amazonensis SB2B
Subsystem of Shewanella_amazonensis_SB2B_SEED_model (yw595/SEED), a genome-scale metabolic model of Shewanella amazonensis SB2B. It holds 3 reactions and 5 genes.

- NAD + 3-Phosphoglycerate <-> NADH + H+ + 3-Phosphonooxypyruvate in the cytosol. 3-Phospho-D-glycerate:NAD+ 2-oxidoreductase (EC 1.1.1.95), encoded by (peg.2897) or (peg.3041) or (peg.3137).
- 2-Oxoglutarate + phosphoserine <-> L-Glutamate + 3-Phosphonooxypyruvate in the cytosol. 3-Phosphoserine:2-oxoglutarate aminotransferase (EC 2.6.1.52), encoded by peg.1791.
- H2O + phosphoserine -> Phosphate + L-Serine + H+ in the cytosol. L-O-Phosphoserine phosphohydrolase (EC 3.1.3.3), encoded by peg.1016.

Genes: peg.2897, peg.3041, peg.3137, peg.1791, peg.1016